De Novo Triacylglycerol Biosynthesis TG(8:0/22:0/a-13:0) (PW163758)

Organism: Bos taurus
Category: Metabolic
Propagated by homology from PW038241

Summary
A triglyceride (TG, triacylglycerol, TAG, or triacylglyceride) is an ester derived from glycerol and three fatty acids. Triglycerides are the main constituents of body fat in humans and other animals, as well as vegetable fat. They are also present in the blood to enable the bidirectional transference of adipose fat and blood glucose from the liver, and are a major component of human skin oils. (Wikipedia) De novo biosynthesis of triglycerides is also known as the phosphatidic acid pathway, and it is mainly associated with the liver and adipose tissue. All membrane-localized enzymes are coloured dark green in the image. First, dihydroxyacetone phosphate (or glycerone phosphate) from glycolysis is used by the cytosolic enzyme glycerol-3-phosphate dehydrogenase [NAD(+)] to synthesize sn-glycerol 3-phosphate. Second, the mitochondrial outer membrane enzyme glycerol-3-phosphate acyltransferase esterifies an acyl-group to the sn-1 position of sn-glycerol 3-phosphate to form 1-acyl-sn-glycerol 3-phosphate (lysophosphatidic acid or LPA). The next three steps are localized to the endoplasmic reticulum membrane. The enzyme 1-acyl-sn-glycerol-3-phosphate acyltransferase converts LPA into phosphatidic acid (1,2-diacyl-sn-glycerol 3-phosphate) by esterifying an acyl-group to the sn-2 position of the glycerol backbone. Next, magnesium-dependent phosphatidate phosphatase catalyzes the conversion of phosphatidic acid into diacylglycerol. Last, the enzyme diacylglycerol O-acyltransferase synthesizes triacylglycerol from diacylglycerol and a fatty acyl-CoA.

Proteins
Glycerol-3-phosphate dehydrogenase [NAD(+)], cytoplasmic (GPD1, Q5EA88)

Metabolites
Anteisotridecanoyl-CoA; Coenzyme A; DG(8:0/22:0/0:0); Dihydroxyacetone phosphate; Docosanoyl-CoA; Glycerol 3-phosphate; Hydrogen Ion; LysoPA(8:0/0:0); NAD; NADH; Octanoyl-CoA; PA(8:0/22:0); Phosphate; TG(8:0/22:0/a-13:0); Water

Reactions among these elements
1. Dihydroxyacetone phosphate + NADH => Glycerol 3-phosphate + NAD; catalysed by Glycerol-3-phosphate dehydrogenase [NAD(+)], cytoplasmic (GPD1)
2. Octanoyl-CoA + Glycerol 3-phosphate => Coenzyme A + LysoPA(8:0/0:0); catalysed by Glycerol-3-phosphate acyltransferase (GNPAT)
3. LysoPA(8:0/0:0) + Docosanoyl-CoA => Coenzyme A + PA(8:0/22:0); catalysed by 1-Acyl-sn-glycerol-3-phosphate acyltransferase
4. PA(8:0/22:0) + Water => DG(8:0/22:0/0:0) + Phosphate; catalysed by Phosphatidate phosphatase
5. DG(8:0/22:0/0:0) + Anteisotridecanoyl-CoA => TG(8:0/22:0/a-13:0) + Coenzyme A; catalysed by Diacylglycerol O-acyltransferase